Aminobenzoate degradation in Dorea formicigenerans (metagenomic species pangenome msp_0506)
Subsystem of Gut microbiome atlas model msp_0506, a genome-scale metabolic model of Dorea formicigenerans (metagenomic species pangenome msp_0506). It holds 3 reactions.
The model file names no subsystems; reactions are grouped by the subsystem or pathway that their identifiers have in BiGG, VMH, KEGG or MetaCyc, so a group may be only a fragment of its pathway.

reaction | equation | compartment | EC | gene rule | PMID
4-Nitrophenyl phosphate phosphohydrolase | H2O + 4-Nitrophenyl phosphate -> Phosphate + H+ + PNP | cytosol | 3.1.3.1, 3.1.3.2, 3.1.3.41 | - | -
NADPH:p-benzoquinone oxidoreductase | NADPH + H+ + Chinone -> NADP + Quinol | cytosol | 1.6.5.6, 1.6.5.2 | - | -
3-hydroxy-5-oxohexanoyl-CoA:acetate CoA-transferase | Acetyl-CoA + 3-Hydroxy-5-oxohexanoate <-> Acetate + 3-Hydroxy-5-oxohexanoyl-CoA | cytosol | 2.8.3.8 | - | -